AGORA2 Clostridioides difficile 630: Pentose and glucuronate interconversions
Organism: Clostridioides difficile 630
12 reactions and 22 genes.

1. arabinose-5-phosphate isomerase (A5PISO), EC 5.3.1.13
   D-ribulose 5-phosphate(2-) <=> D-Arabinose 5-phosphate  (cytosol)
   Genes: CDIF630_RS19820 or CDIF630_RS16600

2. altronate hydrolase (ALTRH), EC 4.2.1.7
   D-Altronate => 2-Dehydro-3-deoxy-D-gluconate + H2O  (cytosol)
   Genes: WP_009891186.1 or CDIF630_RS15740

3. L-arabinose isomerase (ARAI), EC 5.3.1.4
   L-arabinose <=> L-Ribulose  (cytosol)
   Genes: CDIF630_RS13770

4. GDP-L-galactose phosphorylase (GDPGALP)
   phosphate + GDP-L-galactose <=> D-galactopyranose 1-phosphate + GDP + H+  (cytosol)
   Genes: WP_011861564.1

5. ATP:D-galacturonate 1-phosphotransferase (GLRNTPT)
   ATP + D-Galacturonate <=> ADP + D-Galacturonate 1-phosphate  (cytosol)
   Genes: KNZ77_RS03080 [WP_003436982.1] or CDIF630_RS03370

6. lacaldehyde reductase (R-propane-1,2-diol forming) (LCARR), EC 1.1.1.77
   H+ + (R)-lactaldehyde + NADH <=> (R)-propane-1,2-diol + NAD+  (cytosol)
   Genes: WP_003439845.1

7. Lacaldehyde reductase (R-propane-1,2-diol forming), NADPH (LCARRy), EC 1.1.1.21
   H+ + (R)-lactaldehyde + NADPH <=> (R)-propane-1,2-diol + NADP+  (cytosol)
   Genes: CDIF630_RS10615

8. L-ribulose-5-phosphate 3-epimerase (RB5PE), EC 5.1.3.22, 5.-.-.-
   L-Ribulose 5-phosphate <=> L-Xylulose 5-phosphate  (cytosol)
   Genes: 272563.8.2436_38.peg or 272563.8.2699_38.peg or 272563.8.3253_38.peg

9. L-ribulose-phosphate 4-epimerase (RBP4E), EC 5.1.3.4
   L-Ribulose 5-phosphate <=> D-xylulose 5-phosphate(2-)  (cytosol)
   Genes: araD [WP_009897453.1] or CDIF630_RS12665 or KNZ77_RS00515 [WP_004453954.1]

10. UDP galactose:undecaprenyl-phosphate galactose phosphotransferase (UCPGPT)
   Undecaprenyl phosphate + UDP-D-galactose(2-) <=> alpha-D-Galactosyl-diphosphoundecaprenol + UMP  (cytosol)
   Genes: CDIF630_RS15280

11. UDPglucoseNAD+ oxidoreductase (UDPGDr), EC 1.1.1.22
   H2O + 2 NAD+ + UDPglucose <=> 3 H+ + 2 NADH + UDP-D-glucuronate  (cytosol)
   Genes: CDIF630_RS15220

12. xylose isomerase (XYLI1), EC 5.3.1.5
   aldehydo-D-xylose <=> D-xylulose  (cytosol)
   Genes: (CDIF630_RS16775 or xylA [WP_009898127.1]) or (WP_003435635.1 or CDIF630_RS17960)

Genes: CDIF630_RS19820, CDIF630_RS16600, WP_009891186.1, CDIF630_RS15740, CDIF630_RS13770, WP_011861564.1, KNZ77_RS03080, CDIF630_RS03370, WP_003439845.1, CDIF630_RS10615, 272563.8.2436_38.peg, 272563.8.2699_38.peg, 272563.8.3253_38.peg, araD, CDIF630_RS12665, KNZ77_RS00515, CDIF630_RS15280, CDIF630_RS15220, CDIF630_RS16775, xylA, WP_003435635.1, CDIF630_RS17960